# Biosynthesis of amino acids - Listeria welshimeri
KEGG pathway lwe01230
Organism: Listeria welshimeri (Prokaryotes > Bacteria > Bacilli > Listeria)
Derived from the reference map by orthology, which does not show that the pathway is active here.
Class: Pathway map

This map presents a modular architecture of the biosynthesis pathways of twenty amino acids, which may be viewed as consisting of the core part and its extensions. The core part is the KEGG module for conversion of three-carbon compounds from glyceraldehyde-3P to pyruvate, together with the pathways around serine and glycine. This KEGG module is the most conserved one in the KEGG MODULE database and is found in almost all the completely sequenced genomes. The extensions are the pathways containing the reaction modules RM001, RM033, RM032, and RM002 for biosynthesis of branched-chain amino acids (left) and basic amino acids (bottom), and the pathways for biosynthesis of histidine and aromatic amino acids (top right). It is interesting to note that the so-called essential amino acids that cannot be synthesized in human and other organisms generally appear in these extensions. Furthermore, the bottom extension of basic amino acids appears to be most divergent containing multiple pathways for lysine biosynthesis and multiple gene sets for arginine biosynthesis.

Valine/isoleucine biosynthesis, pyruvate => valine / 2-oxobutanoate => isoleucine (module M00019, complete in this genome)
1) Pyruvate => (S)-2-Acetolactate. (S)-2-Acetolactate + CO2 <=> 2 Pyruvate (R00226, EC 2.2.1.6). Catalysed by acetolactate synthase I/II/III large subunit: ilvB (lwe2003), alsS (lwe2026); acetolactate synthase I/III small subunit: ilvN (lwe2004).
2) (S)-2-Acetolactate <=> 3-Hydroxy-3-methyl-2-oxobutanoic acid (R05071, EC 1.1.1.86). Catalysed by ketol-acid reductoisomerase: ilvC (lwe2005).
3) 3-Hydroxy-3-methyl-2-oxobutanoic acid => (R)-2,3-Dihydroxy-3-methylbutanoate. (R)-2,3-Dihydroxy-3-methylbutanoate + NADP+ <=> 3-Hydroxy-3-methyl-2-oxobutanoic acid + NADPH + H+ (R04440, EC 1.1.1.86). Catalysed by ketol-acid reductoisomerase: ilvC.
- Alternative to steps 2-3: (S)-2-Acetolactate => (R)-2,3-Dihydroxy-3-methylbutanoate. (R)-2,3-Dihydroxy-3-methylbutanoate + NADP+ <=> (S)-2-Acetolactate + NADPH + H+ (R04439, EC 1.1.1.86). Catalysed by ketol-acid reductoisomerase: ilvC.
4) (R)-2,3-Dihydroxy-3-methylbutanoate => 3-Methyl-2-oxobutanoic acid. (R)-2,3-Dihydroxy-3-methylbutanoate <=> 3-Methyl-2-oxobutanoic acid + H2O (R04441, EC 4.2.1.9). Catalysed by dihydroxy-acid dehydratase: ilvD (lwe2002).
5) 3-Methyl-2-oxobutanoic acid <=> L-Valine. L-Valine + 2-Oxoglutarate <=> 3-Methyl-2-oxobutanoic acid + L-Glutamate (R01214, EC 2.6.1.42). Catalysed by branched-chain amino acid aminotransferase: ilvE (lwe0961).
6) New starting compound: 2-Oxobutanoate => (S)-2-Aceto-2-hydroxybutanoate. Pyruvate + 2-Oxobutanoate <=> (S)-2-Aceto-2-hydroxybutanoate + CO2 (R08648, EC 2.2.1.6). Catalysed by acetolactate synthase I/II/III large subunit: ilvB, alsS; acetolactate synthase I/III small subunit: ilvN.
7) (S)-2-Aceto-2-hydroxybutanoate <=> (R)-3-Hydroxy-3-methyl-2-oxopentanoate (R05069, EC 1.1.1.86). Catalysed by ketol-acid reductoisomerase: ilvC.
8) (R)-3-Hydroxy-3-methyl-2-oxopentanoate => (R)-2,3-Dihydroxy-3-methylpentanoate. (R)-2,3-Dihydroxy-3-methylpentanoate + NADP+ <=> (R)-3-Hydroxy-3-methyl-2-oxopentanoate + NADPH + H+ (R05068, EC 1.1.1.86). Catalysed by ketol-acid reductoisomerase: ilvC.
9) (R)-2,3-Dihydroxy-3-methylpentanoate => (S)-3-Methyl-2-oxopentanoic acid. (R)-2,3-Dihydroxy-3-methylpentanoate <=> (S)-3-Methyl-2-oxopentanoic acid + H2O (R05070, EC 4.2.1.9). Catalysed by dihydroxy-acid dehydratase: ilvD.
10) (S)-3-Methyl-2-oxopentanoic acid <=> L-Isoleucine. L-Isoleucine + 2-Oxoglutarate <=> (S)-3-Methyl-2-oxopentanoic acid + L-Glutamate (R02199, EC 2.6.1.42). Catalysed by branched-chain amino acid aminotransferase: ilvE.

Lysine biosynthesis, acetyl-DAP pathway, aspartate => lysine (module M00525, complete in this genome)
1) L-Aspartate => 4-Phospho-L-aspartate. ATP + L-Aspartate <=> ADP + 4-Phospho-L-aspartate (R00480, EC 2.7.2.4). Catalysed by aspartate kinase: dapG (lwe1190), lwe1453, lwe2323.
2) 4-Phospho-L-aspartate => L-Aspartate 4-semialdehyde. L-Aspartate 4-semialdehyde + Orthophosphate + NADP+ <=> 4-Phospho-L-aspartate + NADPH + H+ (R02291, EC 1.2.1.11). Catalysed by aspartate-semialdehyde dehydrogenase: asd (lwe1454).
3) L-Aspartate 4-semialdehyde => (2S,4S)-4-Hydroxy-2,3,4,5-tetrahydrodipicolinate. L-Aspartate 4-semialdehyde + Pyruvate <=> (2S,4S)-4-Hydroxy-2,3,4,5-tetrahydrodipicolinate + H2O (R10147, EC 4.3.3.7). Catalysed by 4-hydroxy-tetrahydrodipicolinate synthase: dapA (lwe1452).
4) (2S,4S)-4-Hydroxy-2,3,4,5-tetrahydrodipicolinate => 2,3,4,5-Tetrahydrodipicolinate. 2,3,4,5-Tetrahydrodipicolinate + NAD+ + H2O <=> (2S,4S)-4-Hydroxy-2,3,4,5-tetrahydrodipicolinate + NADH + H+ (R04198, EC 1.17.1.8). Catalysed by 4-hydroxy-tetrahydrodipicolinate reductase: dapB (lwe1926). Alternatively: 2,3,4,5-Tetrahydrodipicolinate + NADP+ + H2O <=> (2S,4S)-4-Hydroxy-2,3,4,5-tetrahydrodipicolinate + NADPH + H+ (R04199, EC 1.17.1.8). Catalysed by 4-hydroxy-tetrahydrodipicolinate reductase: dapB.
5) 2,3,4,5-Tetrahydrodipicolinate => N-Acetyl-L-2-amino-6-oxopimelate. 2,3,4,5-Tetrahydrodipicolinate + Acetyl-CoA + H2O <=> N-Acetyl-L-2-amino-6-oxopimelate + CoA (R04364, EC 2.3.1.89). Catalysed by tetrahydrodipicolinate N-acetyltransferase: lwe0995.
6) N-Acetyl-L-2-amino-6-oxopimelate => N6-Acetyl-LL-2,6-diaminoheptanedioate. N6-Acetyl-LL-2,6-diaminoheptanedioate + 2-Oxoglutarate <=> N-Acetyl-L-2-amino-6-oxopimelate + L-Glutamate (R04467, EC 2.6.1.-). Catalysed by aminotransferase: lwe0990.
7) N6-Acetyl-LL-2,6-diaminoheptanedioate => LL-2,6-Diaminoheptanedioate. N6-Acetyl-LL-2,6-diaminoheptanedioate + H2O <=> Acetate + LL-2,6-Diaminoheptanedioate (R02733, EC 3.5.1.47). Catalysed by N-acetyldiaminopimelate deacetylase: lwe0996.
8) LL-2,6-Diaminoheptanedioate <=> meso-2,6-Diaminoheptanedioate (R02735, EC 5.1.1.7). Catalysed by diaminopimelate epimerase: dapF (lwe2038).
9) meso-2,6-Diaminoheptanedioate => L-Lysine. meso-2,6-Diaminoheptanedioate <=> L-Lysine + CO2 (R00451, EC 4.1.1.20). Catalysed by diaminopimelate decarboxylase: lysA (lwe1978).

Methionine biosynthesis, aspartate => homoserine => methionine (module M00017, complete in this genome)
1) L-Aspartate => 4-Phospho-L-aspartate. Reaction R00480 (dapG, lwe1453, lwe2323), as in step 1 of module M00525.
2) 4-Phospho-L-aspartate => L-Aspartate 4-semialdehyde. Reaction R02291 (asd), as in step 2 of module M00525.
3) L-Aspartate 4-semialdehyde => L-Homoserine. L-Homoserine + NAD+ <=> L-Aspartate 4-semialdehyde + NADH + H+ (R01773, EC 1.1.1.3). Catalysed by homoserine dehydrogenase: hom (lwe2496). Alternatively: L-Homoserine + NADP+ <=> L-Aspartate 4-semialdehyde + NADPH + H+ (R01775, EC 1.1.1.3). Catalysed by homoserine dehydrogenase: hom.
4) L-Homoserine => O-Succinyl-L-homoserine. Succinyl-CoA + L-Homoserine <=> CoA + O-Succinyl-L-homoserine (R01777, EC 2.3.1.46). Catalysed by homoserine O-acetyltransferase/O-succinyltransferase: metX (lwe0561).
5) O-Succinyl-L-homoserine => L-Cystathionine. O-Succinyl-L-homoserine + L-Cysteine <=> L-Cystathionine + Succinate (R03260, EC 2.5.1.48). Catalysed by cystathionine gamma-synthase: lwe1698.
6) From the product of step 3: L-Homoserine => O-Phospho-L-homoserine. ATP + L-Homoserine <=> ADP + O-Phospho-L-homoserine (R01771, EC 2.7.1.39). Catalysed by homoserine kinase: thrB (lwe2494).
7) O-Phospho-L-homoserine => L-Cystathionine. Reaction R13363. No gene is listed for this step.
8) L-Cystathionine => L-Homocysteine. L-Cystathionine + H2O <=> L-Homocysteine + Ammonia + Pyruvate (R01286, EC 4.4.1.13). Catalysed by cysteine-S-conjugate beta-lyase: lwe1697; cysteine-S-conjugate beta-lyase: lwe2319.
9) L-Homocysteine => L-Methionine. 5-Methyltetrahydrofolate + L-Homocysteine <=> Tetrahydrofolate + L-Methionine (R00946, EC 2.1.1.13). Catalysed by methionine synthase / methylenetetrahydrofolate reductase (NADH): lwe1696. Alternatively: 5-Methyltetrahydropteroyltri-L-glutamate + L-Homocysteine <=> Tetrahydropteroyltri-L-glutamate + L-Methionine (R04405, EC 2.1.1.14). Catalysed by 5-methyltetrahydropteroyltriglutamate--homocysteine methyltransferase: lwe1699.

Histidine biosynthesis, PRPP => histidine (module M00026, complete in this genome)
1) 5-Phospho-alpha-D-ribose 1-diphosphate => 1-(5-Phospho-D-ribosyl)-ATP. 1-(5-Phospho-D-ribosyl)-ATP + Diphosphate <=> ATP + 5-Phospho-alpha-D-ribose 1-diphosphate (R01071, EC 2.4.2.17). Catalysed by ATP phosphoribosyltransferase: hisG (lwe0534); ATP phosphoribosyltransferase regulatory subunit: hisZ (lwe0535).
2) 1-(5-Phospho-D-ribosyl)-ATP => Phosphoribosyl-AMP. 1-(5-Phospho-D-ribosyl)-ATP + H2O <=> Phosphoribosyl-AMP + Diphosphate (R04035, EC 3.6.1.31). Catalysed by phosphoribosyl-ATP pyrophosphohydrolase: hisE (lwe0527).
3) Phosphoribosyl-AMP => 5-(5-Phospho-D-ribosylaminoformimino)-1-(5-phosphoribosyl)-imidazole-4-carboxamide. Phosphoribosyl-AMP + H2O <=> 5-(5-Phospho-D-ribosylaminoformimino)-1-(5-phosphoribosyl)-imidazole-4-carboxamide (R04037, EC 3.5.4.19). Catalysed by phosphoribosyl-AMP cyclohydrolase: hisI (lwe0528).
4) 5-(5-Phospho-D-ribosylaminoformimino)-1-(5-phosphoribosyl)-imidazole-4-carboxamide <=> N-(5'-Phospho-D-1'-ribulosylformimino)-5-amino-1-(5''-phospho-D-ribosyl)-4-imidazolecarboxamide (R04640, EC 5.3.1.16). Catalysed by phosphoribosylformimino-5-aminoimidazole carboxamide ribotide isomerase: hisA (lwe0530).
5) N-(5'-Phospho-D-1'-ribulosylformimino)-5-amino-1-(5''-phospho-D-ribosyl)-4-imidazolecarboxamide => D-erythro-1-(Imidazol-4-yl)glycerol 3-phosphate. N-(5'-Phospho-D-1'-ribulosylformimino)-5-amino-1-(5''-phospho-D-ribosyl)-4-imidazolecarboxamide + L-Glutamine <=> D-erythro-1-(Imidazol-4-yl)glycerol 3-phosphate + 1-(5'-Phosphoribosyl)-5-amino-4-imidazolecarboxamide + L-Glutamate (R04558, EC 4.3.2.10). Catalysed by imidazole glycerol-phosphate synthase subunit HisF: hisF (lwe0529); imidazole glycerol-phosphate synthase subunit HisH: hisH (lwe0531).
6) D-erythro-1-(Imidazol-4-yl)glycerol 3-phosphate => 3-(Imidazol-4-yl)-2-oxopropyl phosphate. D-erythro-1-(Imidazol-4-yl)glycerol 3-phosphate <=> 3-(Imidazol-4-yl)-2-oxopropyl phosphate + H2O (R03457, EC 4.2.1.19). Catalysed by imidazoleglycerol-phosphate dehydratase: hisB (lwe0532).
7) 3-(Imidazol-4-yl)-2-oxopropyl phosphate => L-Histidinol phosphate. L-Histidinol phosphate + 2-Oxoglutarate <=> 3-(Imidazol-4-yl)-2-oxopropyl phosphate + L-Glutamate (R03243, EC 2.6.1.9). Catalysed by histidinol-phosphate aminotransferase: hisC (lwe1951).
8) L-Histidinol phosphate => L-Histidinol. L-Histidinol phosphate + H2O <=> L-Histidinol + Orthophosphate (R03013, EC 3.1.3.15). Catalysed by histidinol-phosphatase (PHP family): hisJ (lwe0536).
9) L-Histidinol => L-Histidinal. L-Histidinol + NAD+ <=> L-Histidinal + NADH + H+ (R03012, EC 1.1.1.23). Catalysed by histidinol dehydrogenase: hisD (lwe0533).
10) L-Histidinal => L-Histidine. L-Histidinal + H2O + NAD+ <=> L-Histidine + NADH + H+ (R01163, EC 1.1.1.23). Catalysed by histidinol dehydrogenase: hisD.

Shikimate pathway, phosphoenolpyruvate + erythrose-4P => chorismate (module M00022, complete in this genome)
1) Phosphoenolpyruvate + D-Erythrose 4-phosphate => 2-Dehydro-3-deoxy-D-arabino-heptonate 7-phosphate. Phosphoenolpyruvate + D-Erythrose 4-phosphate + H2O <=> 2-Dehydro-3-deoxy-D-arabino-heptonate 7-phosphate + Orthophosphate (R01826, EC 2.5.1.54). Catalysed by 3-deoxy-7-phosphoheptulonate synthase / chorismate mutase: lwe1614.
2) 2-Dehydro-3-deoxy-D-arabino-heptonate 7-phosphate => 3-Dehydroquinate. 2-Dehydro-3-deoxy-D-arabino-heptonate 7-phosphate <=> 3-Dehydroquinate + Orthophosphate (R03083, EC 4.2.3.4). Catalysed by 3-dehydroquinate synthase: aroB (lwe1953).
3) 3-Dehydroquinate => 3-Dehydroshikimate. 3-Dehydroquinate <=> 3-Dehydroshikimate + H2O (R03084, EC 4.2.1.10). Catalysed by 3-dehydroquinate dehydratase I: aroD (lwe0462).
4) 3-Dehydroshikimate => Shikimate. Shikimate + NADP+ <=> 3-Dehydroshikimate + NADPH + H+ (R02413, EC 1.1.1.25). Catalysed by shikimate dehydrogenase: aroE (lwe1503).
5) Shikimate => Shikimate 3-phosphate. ATP + Shikimate <=> ADP + Shikimate 3-phosphate (R02412, EC 2.7.1.71). Catalysed by shikimate kinase: aroK (lwe1766).
6) Shikimate 3-phosphate => 5-O-(1-Carboxyvinyl)-3-phosphoshikimate. Phosphoenolpyruvate + Shikimate 3-phosphate <=> Orthophosphate + 5-O-(1-Carboxyvinyl)-3-phosphoshikimate (R03460, EC 2.5.1.19). Catalysed by 3-phosphoshikimate 1-carboxyvinyltransferase: aroA (lwe1949).
7) 5-O-(1-Carboxyvinyl)-3-phosphoshikimate => Chorismate. 5-O-(1-Carboxyvinyl)-3-phosphoshikimate <=> Chorismate + Orthophosphate (R01714, EC 4.2.3.5). Catalysed by chorismate synthase: aroC (lwe1954).

Tryptophan biosynthesis, chorismate => tryptophan (module M00023, complete in this genome)
1) Chorismate => Anthranilate. Chorismate + Ammonia <=> Anthranilate + Pyruvate + H2O (R00985, EC 4.1.3.27). Catalysed by anthranilate synthase component I: trpE (lwe1649); anthranilate synthase component II: trpG (lwe1648). Alternatively: Chorismate + L-Glutamine <=> Anthranilate + Pyruvate + L-Glutamate (R00986, EC 4.1.3.27). Catalysed by anthranilate synthase component I: trpE; anthranilate synthase component II: trpG.
2) Anthranilate => N-(5-Phospho-D-ribosyl)anthranilate. N-(5-Phospho-D-ribosyl)anthranilate + Diphosphate <=> Anthranilate + 5-Phospho-alpha-D-ribose 1-diphosphate (R01073, EC 2.4.2.18). Catalysed by anthranilate phosphoribosyltransferase: trpD (lwe1647).
3) N-(5-Phospho-D-ribosyl)anthranilate <=> 1-(2-Carboxyphenylamino)-1-deoxy-D-ribulose 5-phosphate (R03509, EC 5.3.1.24). Catalysed by phosphoribosylanthranilate isomerase: trpF (lwe1645).
4) 1-(2-Carboxyphenylamino)-1-deoxy-D-ribulose 5-phosphate => Indoleglycerol phosphate. 1-(2-Carboxyphenylamino)-1-deoxy-D-ribulose 5-phosphate <=> Indoleglycerol phosphate + CO2 + H2O (R03508, EC 4.1.1.48). Catalysed by indole-3-glycerol phosphate synthase: trpC (lwe1646).
5) Indoleglycerol phosphate => L-Tryptophan. L-Serine + Indoleglycerol phosphate <=> L-Tryptophan + D-Glyceraldehyde 3-phosphate + H2O (R02722, EC 4.2.1.20). Catalysed by tryptophan synthase alpha chain: trpA (lwe1643); tryptophan synthase beta chain: trpB (lwe1644).

Glycolysis, core module involving three-carbon compounds (module M00002, complete in this genome)
1) Glycerone phosphate <=> D-Glyceraldehyde 3-phosphate. D-Glyceraldehyde 3-phosphate <=> Glycerone phosphate (R01015, EC 5.3.1.1). Catalysed by triosephosphate isomerase (TIM): lwe0302, tpi (lwe2405).
2) D-Glyceraldehyde 3-phosphate <=> 3-Phospho-D-glyceroyl phosphate. D-Glyceraldehyde 3-phosphate + Orthophosphate + NAD+ <=> 3-Phospho-D-glyceroyl phosphate + NADH + H+ (R01061, EC 1.2.1.12). Catalysed by glyceraldehyde 3-phosphate dehydrogenase (phosphorylating): gap (lwe2408).
3) 3-Phospho-D-glyceroyl phosphate <=> 3-Phospho-D-glycerate. ATP + 3-Phospho-D-glycerate <=> ADP + 3-Phospho-D-glyceroyl phosphate (R01512, EC 2.7.2.3). Catalysed by phosphoglycerate kinase: pgk (lwe2406).
4) 3-Phospho-D-glycerate <=> 2-Phospho-D-glycerate. 2-Phospho-D-glycerate <=> 3-Phospho-D-glycerate (R01518, EC 5.4.2.11, 5.4.2.12). Catalysed by 2,3-bisphosphoglycerate-dependent phosphoglycerate mutase: gpm (lwe2222); 2,3-bisphosphoglycerate-independent phosphoglycerate mutase: pgm (lwe2404).
5) 2-Phospho-D-glycerate <=> Phosphoenolpyruvate. 2-Phospho-D-glycerate <=> Phosphoenolpyruvate + H2O (R00658, EC 4.2.1.11). Catalysed by enolase 1/2/3: eno (lwe2403).
6) Phosphoenolpyruvate => Pyruvate. ATP + Pyruvate <=> ADP + Phosphoenolpyruvate (R00200, EC 2.7.1.40). Catalysed by pyruvate kinase: pykA (lwe1583).

Ornithine biosynthesis, glutamate => ornithine (module M00028, complete in this genome)
1) L-Glutamate => N-Acetyl-L-glutamate. Acetyl-CoA + L-Glutamate <=> CoA + N-Acetyl-L-glutamate (R00259, EC 2.3.1.1). Catalysed by glutamate N-acetyltransferase / amino-acid N-acetyltransferase: argJ (lwe1603).
2) N-Acetyl-L-glutamate => N-Acetyl-L-glutamate 5-phosphate. ATP + N-Acetyl-L-glutamate <=> ADP + N-Acetyl-L-glutamate 5-phosphate (R02649, EC 2.7.2.8). Catalysed by acetylglutamate kinase: argB (lwe1602).
3) N-Acetyl-L-glutamate 5-phosphate => N-Acetyl-L-glutamate 5-semialdehyde. N-Acetyl-L-glutamate 5-semialdehyde + Orthophosphate + NADP+ <=> N-Acetyl-L-glutamate 5-phosphate + NADPH + H+ (R03443, EC 1.2.1.38). Catalysed by N-acetyl-gamma-glutamyl-phosphate reductase: argC (lwe1604).
4) N-Acetyl-L-glutamate 5-semialdehyde => N-Acetylornithine. N-Acetylornithine + 2-Oxoglutarate <=> N-Acetyl-L-glutamate 5-semialdehyde + L-Glutamate (R02283, EC 2.6.1.11). Catalysed by acetylornithine/N-succinyldiaminopimelate aminotransferase: argD (lwe1601).
5) N-Acetylornithine => L-Ornithine. N-Acetylornithine + L-Glutamate <=> L-Ornithine + N-Acetyl-L-glutamate (R02282, EC 2.3.1.35). Catalysed by glutamate N-acetyltransferase / amino-acid N-acetyltransferase: argJ.

Pentose phosphate pathway, non-oxidative phase, fructose-6P => ribose-5P (module M00007, complete in this genome)
1) D-Fructose 6-phosphate + D-Glyceraldehyde 3-phosphate <=> D-Erythrose 4-phosphate + D-Xylulose 5-phosphate (R01067, EC 2.2.1.1). Catalysed by transketolase: lwe0298, tkt (lwe1320), tkt (lwe2609).
2) D-Erythrose 4-phosphate + D-Fructose 6-phosphate <=> Sedoheptulose 7-phosphate + D-Glyceraldehyde 3-phosphate. Sedoheptulose 7-phosphate + D-Glyceraldehyde 3-phosphate <=> D-Erythrose 4-phosphate + D-Fructose 6-phosphate (R08575, EC 2.2.1.2). Catalysed by transaldolase: lwe0299, lwe2691.
3) Sedoheptulose 7-phosphate + D-Glyceraldehyde 3-phosphate <=> D-Ribose 5-phosphate + D-Xylulose 5-phosphate (R01641, EC 2.2.1.1). Catalysed by transketolase: lwe0298, tkt.
4) D-Xylulose 5-phosphate <=> D-Ribulose 5-phosphate. D-Ribulose 5-phosphate <=> D-Xylulose 5-phosphate (R01529, EC 5.1.3.1). Catalysed by ribulose-phosphate 3-epimerase: lwe0704, rpe (lwe1837), rpe (lwe2608), lwe2610.
5) D-Ribulose 5-phosphate <=> D-Ribose 5-phosphate. D-Ribose 5-phosphate <=> D-Ribulose 5-phosphate (R01056, EC 5.3.1.6). Catalysed by ribose 5-phosphate isomerase A: rpiA (lwe0958); ribose 5-phosphate isomerase B: rpiB (lwe0301), rpiB (lwe0705), rpiB (lwe2611), rpiB (lwe2623).

Citrate cycle, first carbon oxidation, oxaloacetate => 2-oxoglutarate (module M00010, complete in this genome)
1) Oxaloacetate + Acetyl-CoA => Citrate. Citrate + CoA <=> Acetyl-CoA + H2O + Oxaloacetate (R00351, EC 2.3.3.1, 2.3.3.5). Catalysed by citrate synthase: citZ (lwe1580).
2) Citrate => Isocitrate. Citrate <=> cis-Aconitate + H2O (R01325, EC 4.2.1.3). Catalysed by aconitate hydratase: acnA (lwe1657). Then: Isocitrate <=> cis-Aconitate + H2O (R01900, EC 4.2.1.3). Catalysed by aconitate hydratase: acnA. Alternatively: Citrate <=> Isocitrate (R01324, EC 4.2.1.3). Catalysed by aconitate hydratase: acnA.
3) Isocitrate => 2-Oxoglutarate. Isocitrate + NADP+ <=> Oxalosuccinate + NADPH + H+ (R01899, EC 1.1.1.42). Catalysed by isocitrate dehydrogenase: citC (lwe1579). Then: Oxalosuccinate <=> 2-Oxoglutarate + CO2 (R00268, EC 1.1.1.42). Catalysed by isocitrate dehydrogenase: citC. Alternatively: Isocitrate + NADP+ <=> 2-Oxoglutarate + CO2 + NADPH + H+ (R00267, EC 1.1.1.42). Catalysed by isocitrate dehydrogenase: citC.

Proline biosynthesis, glutamate => proline (module M00015, complete in this genome)
1) L-Glutamate => L-Glutamyl 5-phosphate. ATP + L-Glutamate <=> ADP + L-Glutamyl 5-phosphate (R00239, EC 2.7.2.11). Catalysed by glutamate 5-kinase: proB (lwe1279).
2) L-Glutamyl 5-phosphate => L-Glutamate 5-semialdehyde. L-Glutamate 5-semialdehyde + Orthophosphate + NADP+ <=> L-Glutamyl 5-phosphate + NADPH + H+ (R03313, EC 1.2.1.41). Catalysed by glutamate-5-semialdehyde dehydrogenase: proA (lwe1278).
3) L-Glutamate 5-semialdehyde => (S)-1-Pyrroline-5-carboxylate. L-Glutamate 5-semialdehyde <=> (S)-1-Pyrroline-5-carboxylate + H2O (R03314). Non-enzymatic.
4) (S)-1-Pyrroline-5-carboxylate => L-Proline. L-Proline + NADP+ <=> (S)-1-Pyrroline-5-carboxylate + NADPH + H+ (R01251, EC 1.5.1.2). Catalysed by pyrroline-5-carboxylate reductase: proC (lwe0344), lwe1403.

Arginine biosynthesis, ornithine => arginine (module M00844, complete in this genome)
1) Carbamoyl phosphate + L-Ornithine => L-Citrulline. Carbamoyl phosphate + L-Ornithine <=> Orthophosphate + L-Citrulline (R01398, EC 2.1.3.3). Catalysed by ornithine carbamoyltransferase: argF (lwe1600).
2) L-Citrulline + L-Aspartate => N-(L-Arginino)succinate. ATP + L-Citrulline + L-Aspartate <=> AMP + Diphosphate + N-(L-Arginino)succinate (R01954, EC 6.3.4.5). Catalysed by argininosuccinate synthase: argG (lwe2111).
3) N-(L-Arginino)succinate => L-Arginine + Fumarate. N-(L-Arginino)succinate <=> Fumarate + L-Arginine (R01086, EC 4.3.2.1). Catalysed by argininosuccinate lyase: argH (lwe2112).

Cysteine biosynthesis, serine => cysteine (module M00021, complete in this genome)
1) L-Serine => O-Acetyl-L-serine. L-Serine + Acetyl-CoA <=> O-Acetyl-L-serine + CoA (R00586, EC 2.3.1.30). Catalysed by serine O-acetyltransferase: cysE (lwe0201).
2) O-Acetyl-L-serine + Hydrogen sulfide => L-Cysteine. O-Acetyl-L-serine + Hydrogen sulfide <=> L-Cysteine + Acetate (R00897, EC 2.5.1.47). Catalysed by cysteine synthase: cysK (lwe0186).

Lysine biosynthesis, succinyl-DAP pathway, aspartate => lysine (module M00016, partly present)
1) L-Aspartate => 4-Phospho-L-aspartate. Reaction R00480 (dapG, lwe1453, lwe2323), as in step 1 of module M00525.
2) 4-Phospho-L-aspartate => L-Aspartate 4-semialdehyde. Reaction R02291 (asd), as in step 2 of module M00525.
3) L-Aspartate 4-semialdehyde => (2S,4S)-4-Hydroxy-2,3,4,5-tetrahydrodipicolinate. Reaction R10147 (dapA), as in step 3 of module M00525.
4) (2S,4S)-4-Hydroxy-2,3,4,5-tetrahydrodipicolinate => 2,3,4,5-Tetrahydrodipicolinate. Reaction R04198 (dapB), as in step 4 of module M00525. Alternatively: Reaction R04199 (dapB), as in step 4 of module M00525.
5) 2,3,4,5-Tetrahydrodipicolinate => N-Succinyl-2-L-amino-6-oxoheptanedioate. Reaction R04365. No gene is listed for this step.
6) N-Succinyl-2-L-amino-6-oxoheptanedioate => N-Succinyl-LL-2,6-diaminoheptanedioate. N-Succinyl-LL-2,6-diaminoheptanedioate + 2-Oxoglutarate <=> N-Succinyl-2-L-amino-6-oxoheptanedioate + L-Glutamate (R04475, EC 2.6.1.17). Catalysed by acetylornithine/N-succinyldiaminopimelate aminotransferase: argD.
7) N-Succinyl-LL-2,6-diaminoheptanedioate => LL-2,6-Diaminoheptanedioate. N-Succinyl-LL-2,6-diaminoheptanedioate + H2O <=> Succinate + LL-2,6-Diaminoheptanedioate (R02734, EC 3.5.1.18). Catalysed by succinyl-diaminopimelate desuccinylase: lwe0235, lwe1636.
8) LL-2,6-Diaminoheptanedioate => meso-2,6-Diaminoheptanedioate. Reaction R02735 (dapF), as in step 8 of module M00525.
9) meso-2,6-Diaminoheptanedioate => L-Lysine. Reaction R00451 (lysA), as in step 9 of module M00525.

Phenylalanine biosynthesis, chorismate => phenylpyruvate => phenylalanine (module M00024, partly present)
1) Chorismate <=> Prephenate (R01715, EC 5.4.99.5). Catalysed by chorismate mutase: aroH (lwe1952); 3-deoxy-7-phosphoheptulonate synthase / chorismate mutase: lwe1614.
2) Prephenate => Phenylpyruvate. Prephenate <=> Phenylpyruvate + H2O + CO2 (R01373, EC 4.2.1.51). Catalysed by prephenate dehydratase: pheA (lwe1549).
3) Phenylpyruvate => L-Phenylalanine. L-Phenylalanine + 2-Oxoglutarate <=> Phenylpyruvate + L-Glutamate (R00694, EC 2.6.1.1, 2.6.1.9). Catalysed by aspartate aminotransferase: aspB (lwe1916); histidinol-phosphate aminotransferase: hisC.

Tyrosine biosynthesis, chorismate => HPP => tyrosine (module M00025, partly present)
1) Chorismate => Prephenate. Reaction R01715 (aroH, lwe1614), as in step 1 of module M00024.
2) Prephenate => 3-(4-Hydroxyphenyl)pyruvate. Prephenate + NAD+ <=> 3-(4-Hydroxyphenyl)pyruvate + CO2 + NADH + H+ (R01728, EC 1.3.1.12). Catalysed by prephenate dehydrogenase: tyrA (lwe1950).
3) 3-(4-Hydroxyphenyl)pyruvate => L-Tyrosine. L-Tyrosine + 2-Oxoglutarate <=> 3-(4-Hydroxyphenyl)pyruvate + L-Glutamate (R00734, EC 2.6.1.1, 2.6.1.9). Catalysed by aspartate aminotransferase: aspB; histidinol-phosphate aminotransferase: hisC.

Isoleucine biosynthesis, pyruvate => 2-oxobutanoate (module M00535, partly present)
1) Pyruvate => (R)-2-Methylmalate. Reaction R07399. No gene is listed for this step.
2) (R)-2-Methylmalate => 2-Methylmaleate. (R)-2-Methylmalate <=> 2-Methylmaleate + H2O (R03896, EC 4.2.1.35). Catalysed by 3-isopropylmalate/(R)-2-methylmalate dehydratase large subunit: leuC (lwe2008); 3-isopropylmalate/(R)-2-methylmalate dehydratase small subunit: leuD (lwe2009).
3) 2-Methylmaleate => D-erythro-3-Methylmalate. 2-Methylmaleate + H2O <=> D-erythro-3-Methylmalate (R03898, EC 4.2.1.35). Catalysed by 3-isopropylmalate/(R)-2-methylmalate dehydratase large subunit: leuC; 3-isopropylmalate/(R)-2-methylmalate dehydratase small subunit: leuD.
4) D-erythro-3-Methylmalate => 2-Oxobutanoate. 2-Oxobutanoate + CO2 + NADH + H+ <=> D-erythro-3-Methylmalate + NAD+ (R00994, EC 1.1.1.85). Catalysed by 3-isopropylmalate dehydrogenase: leuB (lwe2007).

Cysteine biosynthesis, methionine => cysteine (module M00609, partly present)
1) L-Methionine => S-Adenosyl-L-methionine. Orthophosphate + Diphosphate + S-Adenosyl-L-methionine <=> ATP + L-Methionine + H2O (R00177, EC 2.5.1.6). Catalysed by S-adenosylmethionine synthetase: metK (lwe1683).
2) S-Adenosyl-L-methionine => S-Adenosyl-L-homocysteine. Reaction R10404. No gene is listed for this step.
3) S-Adenosyl-L-homocysteine => S-Ribosyl-L-homocysteine. S-Adenosyl-L-homocysteine + H2O <=> S-Ribosyl-L-homocysteine + Adenine (R00194, EC 3.2.2.9). Catalysed by adenosylhomocysteine nucleosidase: pfs (lwe1507).
4) S-Ribosyl-L-homocysteine => L-Homocysteine. S-Ribosyl-L-homocysteine <=> (S)-4,5-Dihydroxypentane-2,3-dione + L-Homocysteine (R01291, EC 4.4.1.21). Catalysed by S-ribosylhomocysteine lyase: luxS (lwe1305).
5) L-Homocysteine => L-Cystathionine. Reaction R10305. No gene is listed for this step.
6) L-Cystathionine => L-Cysteine. Reaction R01001. No gene is listed for this step.

Serine biosynthesis, glycerate-3P => serine (module M00020, partly present)
1) 3-Phospho-D-glycerate <=> 3-Phosphonooxypyruvate. 3-Phospho-D-glycerate + NAD+ <=> 3-Phosphonooxypyruvate + NADH + H+ (R01513, EC 1.1.1.95). Catalysed by D-3-phosphoglycerate dehydrogenase / 2-oxoglutarate reductase: lwe2754.
2) 3-Phosphonooxypyruvate <=> O-Phospho-L-serine. O-Phospho-L-serine + 2-Oxoglutarate <=> 3-Phosphonooxypyruvate + L-Glutamate (R04173, EC 2.6.1.52). Catalysed by phosphoserine aminotransferase: serC (lwe2755).
3) O-Phospho-L-serine => L-Serine. Reaction R00582. No gene is listed for this step.

Formaldehyde assimilation, ribulose monophosphate pathway (module M00345, partly present)
1) D-Ribulose 5-phosphate + Formaldehyde <=> D-arabino-Hex-3-ulose 6-phosphate. Reaction R05338. No gene is listed for this step.
2) D-arabino-Hex-3-ulose 6-phosphate <=> D-Fructose 6-phosphate. Reaction R05339. No gene is listed for this step.
3) D-Fructose 6-phosphate <=> D-Fructose 1,6-bisphosphate. ATP + D-Fructose 6-phosphate <=> ADP + D-Fructose 1,6-bisphosphate (R00756, EC 2.7.1.11). Catalysed by 6-phosphofructokinase 1: pfk (lwe1584).
4) D-Fructose 1,6-bisphosphate <=> D-Glyceraldehyde 3-phosphate. D-Fructose 1,6-bisphosphate <=> Glycerone phosphate + D-Glyceraldehyde 3-phosphate (R01068, EC 4.1.2.13). Catalysed by fructose-bisphosphate aldolase, class II: lwe0316, lwe2152, lwe2153.

Further reactions
- L-Threonine => 2-Oxobutanoate. L-Threonine <=> 2-Oxobutanoate + Ammonia (R00996, EC 4.3.1.19). Catalysed by threonine dehydratase: ilvA (lwe2010).
- O-Phospho-L-homoserine => L-Threonine. O-Phospho-L-homoserine + H2O <=> L-Threonine + Orthophosphate (R01466, EC 4.2.3.1). Catalysed by threonine synthase: thrC (lwe2495).
- L-Arogenate => L-Phenylalanine. L-Arogenate <=> L-Phenylalanine + H2O + CO2 (R00691, EC 4.2.1.51). Catalysed by prephenate dehydratase: pheA.
- D-Ribose 5-phosphate => 5-Phospho-alpha-D-ribose 1-diphosphate. ATP + D-Ribose 5-phosphate <=> AMP + 5-Phospho-alpha-D-ribose 1-diphosphate (R01049, EC 2.7.6.1). Catalysed by ribose-phosphate pyrophosphokinase: prs (lwe0168), prs (lwe0466).
- Pyruvate => Oxaloacetate. ATP + Pyruvate + HCO3- <=> ADP + Orthophosphate + Oxaloacetate (R00344, EC 6.4.1.1). Catalysed by pyruvate carboxylase: pycA (lwe1050).
- 3-Methyl-2-oxobutanoic acid => alpha-Isopropylmalate. alpha-Isopropylmalate + CoA <=> Acetyl-CoA + 3-Methyl-2-oxobutanoic acid + H2O (R01213, EC 2.3.3.13). Catalysed by 2-isopropylmalate synthase: leuA (lwe2006).
- alpha-Isopropylmalate => (2R,3S)-3-Isopropylmalate. (2R,3S)-3-Isopropylmalate <=> alpha-Isopropylmalate (R10170, EC 4.2.1.33). Catalysed by 3-isopropylmalate/(R)-2-methylmalate dehydratase large subunit: leuC; 3-isopropylmalate/(R)-2-methylmalate dehydratase small subunit: leuD.
- (2R,3S)-3-Isopropylmalate => 4-Methyl-2-oxopentanoate. (2R,3S)-3-Isopropylmalate + NAD+ <=> 4-Methyl-2-oxopentanoate + CO2 + NADH + H+ (R10052, EC 1.1.1.85). Catalysed by 3-isopropylmalate dehydrogenase: leuB.
- L-Aspartate <=> Oxaloacetate. L-Aspartate + 2-Oxoglutarate <=> Oxaloacetate + L-Glutamate (R00355, EC 2.6.1.1). Catalysed by aspartate aminotransferase: aspB.
- L-Aspartate => L-Asparagine. ATP + L-Aspartate + L-Glutamine + H2O <=> AMP + Diphosphate + L-Asparagine + L-Glutamate (R00578, EC 6.3.5.4). Catalysed by asparagine synthase (glutamine-hydrolysing): ansB (lwe1682).
- L-Glutamate => L-Glutamine. ATP + L-Glutamate + Ammonia <=> ADP + Orthophosphate + L-Glutamine (R00253, EC 6.3.1.2). Catalysed by glutamine synthetase: glnA (lwe1314).
- L-Glutamine => L-Glutamate. 2 L-Glutamate + NADP+ <=> L-Glutamine + 2-Oxoglutarate + NADPH + H+ (R00114, EC 1.4.1.13). Catalysed by glutamate synthase (NADPH) large chain: gltB (lwe1751); glutamate synthase (NADPH) small chain: gltD (lwe1750).
- Glycine <=> L-Serine. 5,10-Methylenetetrahydrofolate + Glycine + H2O <=> Tetrahydrofolate + L-Serine (R00945, EC 2.1.2.1). Catalysed by glycine hydroxymethyltransferase: glyA (lwe2488).
- L-Serine => Pyruvate. L-Serine <=> Pyruvate + Ammonia (R00220, EC 4.3.1.17, 4.3.1.19). Catalysed by L-serine dehydratase: sdhA (lwe1831), sdhB (lwe1832); threonine dehydratase: ilvA.
- (S)-1-Pyrroline-5-carboxylate => L-Proline. L-Proline + NAD+ <=> (S)-1-Pyrroline-5-carboxylate + NADH + H+ (R01248, EC 1.5.1.2). Catalysed by pyrroline-5-carboxylate reductase: proC, lwe1403.
- O-Phospho-L-serine => L-Cysteine. O-Phospho-L-serine + Hydrogen sulfide <=> L-Cysteine + Orthophosphate (R07274, EC 2.5.1.47). Catalysed by cysteine synthase: cysK.
- L-Histidinol => L-Histidine. L-Histidinol + 2 NAD+ + H2O <=> L-Histidine + 2 NADH + 2 H+ (R01158, EC 1.1.1.23). Catalysed by histidinol dehydrogenase: hisD.
- L-Leucine <=> 4-Methyl-2-oxopentanoate. L-Leucine + 2-Oxoglutarate <=> 4-Methyl-2-oxopentanoate + L-Glutamate (R01090, EC 2.6.1.42). Catalysed by branched-chain amino acid aminotransferase: ilvE.

Modules complete in this genome
- Valine/isoleucine biosynthesis, pyruvate => valine / 2-oxobutanoate => isoleucine (M00019)
- Cysteine biosynthesis, serine => cysteine (M00021)
- Shikimate pathway, phosphoenolpyruvate + erythrose-4P => chorismate (M00022)
- Tryptophan biosynthesis, chorismate => tryptophan (M00023)
- Histidine biosynthesis, PRPP => histidine (M00026)
- Ornithine biosynthesis, glutamate => ornithine (M00028)
- Citrate cycle, first carbon oxidation, oxaloacetate => 2-oxoglutarate (M00010)
- Glycolysis, core module involving three-carbon compounds (M00002)
- PRPP biosynthesis, ribose-5P => PRPP (M00005)
- Lysine biosynthesis, acetyl-DAP pathway, aspartate => lysine (M00525)
- Pentose phosphate pathway, non-oxidative phase, fructose-6P => ribose-5P (M00007)
- Proline biosynthesis, glutamate => proline (M00015)
- Methionine biosynthesis, aspartate => homoserine => methionine (M00017)
- Threonine biosynthesis, aspartate => homoserine => threonine (M00018)
- Isoleucine biosynthesis, threonine => 2-oxobutanoate => isoleucine (M00570)
- Leucine biosynthesis, 2-oxoisovalerate => 2-oxoisocaproate (M00432)
- Arginine biosynthesis, ornithine => arginine (M00844)
